Cardiolipin Biosynthesis CL(i-14:0/a-15:0/a-15:0/a-25:0) (SMP0061198, PW062149)

Organism: Homo sapiens
Category: Disease

Reactions:
1. NADH + Dihydroxyacetone phosphate + Hydrogen Ion => NAD + Glycerol 3-phosphate; catalysed by Glycerol-3-phosphate dehydrogenase [NAD(+)], cytoplasmic (GPD1)
2. Isotetradecanoyl-CoA + Glycerol 3-phosphate => Coenzyme A + LPA(i-14:0/0:0); catalysed by Glycerol-3-phosphate acyltransferase 1, mitochondrial (GPAM)
3. LPA(i-14:0/0:0) + Anteisopentadecanoyl-CoA => Coenzyme A + PA(i-14:0/a-15:0); catalysed by 1-acyl-sn-glycerol-3-phosphate acyltransferase epsilon (AGPAT5)
4. Cytidine triphosphate + PA(i-14:0/a-15:0) => CDP-DG(i-14:0/a-15:0) + Pyrophosphate; catalysed by Phosphatidate cytidylyltransferase 2 (CDS2); EC 2.7.7.41
5. CDP-DG(i-14:0/a-15:0) + Glycerol 3-phosphate => Cytidine monophosphate + PGP(i-14:0/a-15:0); catalysed by CDP-diacylglycerol--glycerol-3-phosphate 3-phosphatidyltransferase, mitochondrial (PGS1); EC 2.7.8.5
6. Water + PGP(i-14:0/a-15:0) => PG(i-14:0/a-15:0) + Phosphate; catalysed by Phosphatidylglycerophosphatase and protein-tyrosine phosphatase 1 (PTPMT1)
7. CDP-DG(a-15:0/a-25:0) + PG(i-14:0/a-15:0) => Cytidine monophosphate + CL(i-14:0/a-15:0/a-15:0/a-25:0); catalysed by Cardiolipin synthase (CRLS1)

Linked pathways:
Glycolysis via Dihydroxyacetone phosphate

Proteins:
Phosphatidate cytidylyltransferase 2 (CDS2, O95674); Cardiolipin synthase (CRLS1, Q9UJA2); CDP-diacylglycerol--glycerol-3-phosphate 3-phosphatidyltransferase, mitochondrial (PGS1, Q32NB8); Glycerol-3-phosphate acyltransferase 1, mitochondrial (GPAM, Q9HCL2); Glycerol-3-phosphate dehydrogenase [NAD(+)], cytoplasmic (GPD1, P21695); Phosphatidylglycerophosphatase and protein-tyrosine phosphatase 1 (PTPMT1, Q8WUK0); 1-acyl-sn-glycerol-3-phosphate acyltransferase epsilon (AGPAT5, Q9NUQ2)

Metabolites:
Anteisopentadecanoyl-CoA; CDP-DG(a-15:0/a-25:0); CDP-DG(i-14:0/a-15:0); CL(i-14:0/a-15:0/a-15:0/a-25:0); Coenzyme A; Cytidine monophosphate; Cytidine triphosphate; Dihydroxyacetone phosphate; Glycerol 3-phosphate; Hydrogen Ion; Isotetradecanoyl-CoA; LPA(i-14:0/0:0); NAD; NADH; PA(i-14:0/a-15:0); PG(i-14:0/a-15:0); PGP(i-14:0/a-15:0); Phosphate; Pyrophosphate; Water

Summary:
Cardiolipin (CL) is an important component of the inner mitochondrial membrane where it constitutes about 20% of the total lipid composition. It is essential for the optimal function of numerous enzymes that are involved in mitochondrial energy metabolism. (Wikipedia) Cardiolipin biosynthesis occurs mainly in the mitochondria, but there also exists an alternative synthesis route for CDP-diacylglycerol that takes place in the endoplasmic reticulum. This second route may supplement this pathway. All membrane-localized enzymes are coloured dark green in the image. First, dihydroxyacetone phosphate (or glycerone phosphate) from glycolysis is used by the cytosolic enzyme glycerol-3-phosphate dehydrogenase [NAD(+)] to synthesize sn-glycerol 3-phosphate. Second, the mitochondrial outer membrane enzyme glycerol-3-phosphate acyltransferase esterifies an acyl-group to the sn-1 position of sn-glycerol 3-phosphate to form 1-acyl-sn-glycerol 3-phosphate (lysophosphatidic acid or LPA). Third, the enzyme 1-acyl-sn-glycerol-3-phosphate acyltransferase converts LPA into phosphatidic acid (PA or 1,2-diacyl-sn-glycerol 3-phosphate) by esterifying an acyl-group to the sn-2 position of the glycerol backbone. PA is then transferred to the inner mitochondrial membrane to continue cardiolipin synthesis. Fourth, magnesium-dependent phosphatidate cytidylyltransferase catalyzes the conversion of PA into CDP-diacylglycerol. Fifth, CDP-diacylglycerol--glycerol-3-phosphate 3-phosphatidyltransferase synthesizes phosphatidylglycerophosphate (PGP). Sixth, phosphatidylglycerophosphatase and protein-tyrosine phosphatase dephosphorylates PGP to form phosphatidylglycerol (PG). Last, cardiolipin synthase catalyzes the synthesis of cardiolipin by transferring a phosphatidyl group from a second CDP-diacylglycerol to PG. It requires a divalent metal cation cofactor. Newly synthesized cardiolipins undergo remodeling, a process carried out by the enzyme tafazzin. A mutated tafazzin gene disrupts this post-synthetic remodeling and causes Barth syndrome (BTHS), an X-linked human disease (PMID: 16973164). BTHS patients seem to lack acyl specificity and consequently, many potential cardiolipin species can exist (PMID: 16226238).

References:
PMID 16678169, PMID 21173190, PMID 22409430, PMID 18238778, PMID 16460752, PMID 24549054, PMID 7772607, PMID 14702039, PMID 17974005